iHsaEC21_CLEAN_with_HMPV_VBOF (MSBIDynamics/HMPV-Host-VBOF): Vitamin B6 metabolism
Organism: an organism or community that the file does not name
3 reactions and 2 genes.
The model file names no subsystems; reactions are grouped by the subsystem or pathway that their identifiers have in BiGG, VMH, KEGG or MetaCyc, so a group may be only a fragment of its pathway.

reaction | equation | compartment | EC | gene rule | PMID
PSERTRANSAMPYR-RXN | 4-phosphooxy-L-threonine + 2-Oxoglutarate ⇌ (3R)-3-hydroxy-2-oxo-4 phosphooxybutanoate + glutamate | CCO-CYTOSOL | 2.6.1.52 | PSAT1 [HS05946] | -
PNPOXI-RXN | oxygen + Pyridoxine 5'-phosphate ⇌ hydrogen peroxide + Pyridoxal 5'-phosphate | CCO-CYTOSOL | 1.4.3.5 | PNPO [HS03105] | -
PMPOXI-RXN | oxygen + H2O + Pyridoxamine 5'-phosphate ⇌ hydrogen peroxide + Ammonium + Pyridoxal 5'-phosphate | CCO-CYTOSOL | 1.4.3.5 | PNPO [HS03105] | -